gluconeogenesis I in Pseudocoprococcus catus
Subsystem of Generated by homology with MetaCyc database (JunGeng/Microbiota-D3), a genome-scale metabolic model of Pseudocoprococcus catus. It holds 7 reactions and 8 genes.

1. fructose-bisphosphate aldolase;fructose-1,6-bisphosphate aldolase;D-fructose-1,6-bisphosphate D-glyceraldehyde-3-phosphate-lyase (glycerone-phosphate-forming);fructose bisphosphate aldolase;D-fructose 1,6-bisphosphate aldolase (F16ALDOLASE-RXN), EC 4.1.2.13
   beta-D-fructose 1,6-bisphosphate <-> glycerone phosphate + D-glyceraldehyde 3-phosphate  (system)
   Genes: WP_015513643.1

2. triose phosphate isomerase;D-glyceraldehyde-3-phosphate aldose-ketose-isomerase;triosephosphate isomerase;triose-phosphate isomerase (TRIOSEPISOMERIZATION-RXN), EC 5.3.1.1
   D-glyceraldehyde 3-phosphate <-> glycerone phosphate  (system)
   Genes: WP_015514170.1 or WP_117526842.1

3. glyceraldehyde-3-phosphate dehydrogenase;NAD-dependent glyceraldehyde-3-phosphate dehydrogenase;NAD+-dependent glyceraldehyde-3-phosphate dehydrogenase;glyceraldehyde 3-phosphate dehydrogenase (GAPOXNPHOSPHN-RXN), EC 1.2.1.12
   D-glyceraldehyde 3-phosphate + NAD+ + phosphate <-> 3-phospho-D-glyceroyl-phosphate + NADH + H+  (system)
   Genes: WP_015514169.1

4. phosphoglycerate kinase;3-phosphoglycerate kinase (PHOSGLYPHOS-RXN), EC 2.7.2.3
   ATP + 3-phospho-D-glycerate <-> ADP + 3-phospho-D-glyceroyl-phosphate  (system)
   Genes: WP_015514170.1

5. 2,3-bisphosphoglycerate-independent phosphoglycerate mutase;2,3-bisphosphoglycerate-dependent phosphoglycerate mutase;cofactor-independent phosphoglycerate mutase (3PGAREARR-RXN), EC 5.4.2.12
   2-phospho-D-glycerate <-> 3-phospho-D-glycerate  (system)
   Genes: WP_117529228.1

6. enolase;phosphoglycerate enolase;phosphopyruvate hydratase (2PGADEHYDRAT-RXN), EC 4.2.1.11
   2-phospho-D-glycerate <-> phosphoenolpyruvate + H2O  (system)
   Genes: WP_117527560.1

7. phosphohexose isomerase;phosphoglucose isomerase;glucose-6-phosphate isomerase;Glucose-6-phosphate isomerase;glucose 6-phosphate isomerase (PGLUCISOM-RXN), EC 5.3.1.9
   D-glucose-6-phosphate <-> beta-D-fructofuranose 6-phosphate  (system)
   Genes: WP_117527341.1 or WP_117528240.1

Genes: WP_015514169.1, WP_015513643.1, WP_117529228.1, WP_117527560.1, WP_015514170.1, WP_117526842.1, WP_117527341.1, WP_117528240.1